Pathway: Porphyrin metabolism - Blattabacterium sp. (Blatta orientalis)
KEGG pathway bbq00860
Organism: Blattabacterium sp. (Blatta orientalis) (Prokaryotes > Bacteria > Bacteroidota > Blattabacterium)
Derived from the reference map by orthology, which does not show that the pathway is active here.
Class: Metabolism > Metabolism of cofactors and vitamins

Porphyrins are a group of chemical compounds with the backbone ring structure consisting of four linked pyrrole units. Metal complexes of porphyrins, as well as those of corrinoids with the one-carbon shorter ring structure, play important biological roles. They include iron-containing heme, magnesium-containing chlorophyll, nickel-containing coenzyme F430 and cobalt-containing cobamide (such as vitamin B12 coenzyme) as shown in this map.

## Reactions
  L-Glutamate => L-Glutamyl-tRNA(Glu). tRNA(Glu) + L-Glutamate + ATP <=> L-Glutamyl-tRNA(Glu) + Diphosphate + AMP (R05578, EC 6.1.1.17). Catalysed by glutamyl-tRNA synthetase: BLBBOR_335.
  Hydroxymethylbilane => Uroporphyrinogen III. Hydroxymethylbilane <=> Uroporphyrinogen III + H2O (R03165, EC 4.2.1.75). Catalysed by uroporphyrinogen-III synthase: BLBBOR_289.
